akk_GCF_018847135.1 (Zhangjyfree/fast-mic-manuscript): vancomycin resistance II
Organism: an organism or community that the file does not name
5 reactions and 3 genes.

1. glutamine racemase (rxn00417_c0), EC 5.1.1.10, 5.1.1.1
   L-Glutamine <-> D-Glutamine  (cytosol)
   Genes: NZ_CP072025_1_2186 or NZ_CP072025_1_2359 or NZ_CP072025_1_2418
   KEGG R00579; MetaNetX MNXR106589

2. serine racemase (rxn00425_c0), EC 5.1.1.10, 5.1.1.1
   L-Serine <-> D-Serine  (cytosol)
   Genes: NZ_CP072025_1_2186 or NZ_CP072025_1_2359 or NZ_CP072025_1_2418
   KEGG R00589; MetaNetX MNXR104348

3. ornithine racemase (rxn00472_c0), EC 5.1.1.10, 5.1.1.1
   Ornithine <-> D-Ornithine  (cytosol)
   Genes: NZ_CP072025_1_2186 or NZ_CP072025_1_2359 or NZ_CP072025_1_2418
   KEGG R00672; MetaNetX MNXR106636

4. 2-Amino-3-mercaptopropionic acid racemase (rxn00652_c0), EC 5.1.1.10, 5.1.1.1
   L-Cysteine <-> D-Cysteine  (cytosol)
   Genes: NZ_CP072025_1_2186 or NZ_CP072025_1_2359 or NZ_CP072025_1_2418
   KEGG R00903; MetaNetX MNXR106740

5. amino-acid racemase (rxn05955_c0), EC 5.1.1.10, 5.1.1.1
   L-Amino acid <-> D-Amino acid  (cytosol)
   Genes: NZ_CP072025_1_2186 or NZ_CP072025_1_2359 or NZ_CP072025_1_2418
   KEGG R01265; MetaNetX MNXR106895

Genes: NZ_CP072025_1_2186, NZ_CP072025_1_2359, NZ_CP072025_1_2418